Aminobenzoate degradation in Escherichia coli MA6
Subsystem of AGORA2 Escherichia coli MA6, a genome-scale metabolic model of Escherichia coli MA6, version 2.01. It holds 4 reactions and 7 genes.

1. 4 hydroxybenzoate carboxy lyase phenol forming (4HBZCL)
   4-hydroxybenzoate + H+ <-> CO2 + Phenol  (cytosol)
   Genes: BE28_RS00020

2. 4-Nitrophenyl phosphate phosphohydrolase (4NTPPH2), EC 3.1.3.1, 3.1.3.2, 3.1.3.41
   4-nitrophenyl phosphate(2-) + H2O -> H+ + phosphate + 4-Hydroxynitrobenzene, p-Nitrophenol  (cytosol)
   Genes: (BE28_RS21415 or WP_001301493.1) or (WP_000114286.1 or WP_000985542.1)

3. ATP:anthranilate N-adenylyltransferase (AAT)
   anthranilate + ATP <-> N-Adenylylanthranilate + Diphosphate  (cytosol)
   Genes: BE28_RS22790

4. Acylamide aminohydrolase (BZAMAH), EC 3.5.1.4
   Benzamide + H2O -> benzoate + Ammonium  (cytosol)
   Genes: BE28_RS22420

Genes: BE28_RS00020, BE28_RS21415, WP_001301493.1, WP_000114286.1, WP_000985542.1, BE28_RS22790, BE28_RS22420